Vitamin A metabolism in Cronobacter sakazakii 696
Subsystem of AGORA2 Cronobacter sakazakii 696, a genome-scale metabolic model of Cronobacter sakazakii 696, version 2.01. It holds 4 reactions and 10 genes.

- NAD+ + All-trans-Retinol <=> H+ + NADH + All-trans-Retinal in the cytosol. Retinol Dehydrogenase (All-Trans) (EC 1.1.1.1, 1.1.1.105), encoded by BN128_RS10645 or WP_007866174.1 or BN128_RS05540 or WP_007867734.1 or BN128_RS10145 or BN128_RS09320 or BN128_RS21275.
- All-trans-Retinol <=> 11-cis-retinol in the cytosol. Retinol Isomerase (11-Cis) (EC 5.2.1.7), encoded by tpiA [WP_007872501.1].
- Palmitoyl-CoA (n-C16:0CoA) + 11-cis-retinol <=> 11-Cis-Retinyl-Palmitate + CoA in the cytosol. Long-Chain-Alcohol O-Fatty-Acyltransferase (EC 2.3.1.75, 2.3.1.76, 2.3.1.135), encoded by BN128_RS13415 or WP_044593420.1.
- Acyl coenzyme A + All-trans-Retinol <=> Retinyl Ester + CoA + H+ in the cytosol. Acyl-CoA:retinol O-acyltransferase, encoded by WP_044593420.1 or BN128_RS13415.

Genes: BN128_RS13415, WP_044593420.1, BN128_RS10645, WP_007866174.1, BN128_RS05540, WP_007867734.1, BN128_RS10145, BN128_RS09320, BN128_RS21275, tpiA